AGORA2 Lactobacillus paracasei subsp paracasei ATCC 25302: Vitamin B6 metabolism
Organism: Lactobacillus paracasei subsp paracasei ATCC 25302
5 reactions and 5 genes.
Reactions are grouped by the subsystem they have in other AGORA2 strains.

- Water + O-Phospho-4-hydroxy-L-threonine => 4-Hydroxy-L-threonine + hydrogenphosphate in the cytoplasm. 4-Hydroxy-L-threonine synthase (EC 4.2.3.1), encoded by 525337.3.peg.1288. MetaNetX MNXR239.
- 4-Phospho-D-erythronate + Nicotinamide adenine dinucleotide <=> proton + Nicotinamide adenine dinucleotide - reduced + 2-Oxo-3-hydroxy-4-phosphobutanoate in the cytoplasm. Erythronate 4-phosphate (4per) dehydrogenase (EC 1.1.1.290), encoded by 525337.3.1013_4.peg or 525337.3.1119_4.peg. MetaNetX MNXR4160.
- ATP + Pyridoxamine => ADP + proton + Pyridoxamine 5-phosphate in the cytoplasm. Pyridoxamine Kinase (EC 2.7.1.35), encoded by 525337.3.peg.2334. Rhea 25107; KEGG R02493; MetaNetX MNXR103357.
- ATP + Pyridoxal => ADP + proton + Pyridoxal 5-phosphate in the cytoplasm. Pyridoxal Kinase (EC 2.7.1.35), encoded by 525337.3.2334_11.peg. Rhea 10227; KEGG R00174; MetaNetX MNXR103361.
- ATP + Pyridoxine => ADP + proton + Pyridoxine 5-phosphate in the cytoplasm. Pyridoxine Kinase (EC 2.7.1.35), encoded by 525337.3.peg.2334. Rhea 25111; KEGG R01909; MetaNetX MNXR103362.

Genes: 525337.3.peg.1288, 525337.3.1013_4.peg, 525337.3.1119_4.peg, 525337.3.peg.2334, 525337.3.2334_11.peg